Reactions with no subsystem in an organism or community that the file does not name (part 1 of 2)
Subsystem of SRR22360828_bin.6 (ParkinsonLab/Chicken_microbiome), a genome-scale metabolic model of an organism or community that the file does not name. It holds 323 reactions and 18 genes.

1. ATP phosphohydrolase (polar-amino-acid-importing), EC 3.6.3.21
   H2O [cytosol] + ATP [cytosol] + L-Glutamate [extracellular space] => Phosphate [cytosol] + H+ [cytosol] + ADP [cytosol] + L-Glutamate [cytosol]
   Genes: k141_45499_1656_931 or k141_9067_1144_428

2. Bacterial Gram-positive biomass reaction
   36.5026 H2O + 41.3099 ATP + 0.00516549 NAD + 0.00516549 NADP + 0.0434226 UTP + 0.00516549 FAD + 0.131709 L-Methionine + 0.00516549 S-Adenosyl-L-methionine + 0.00516549 CoA + 0.302882 L-Glutamine + 0.302882 L-Glutamate + 0.0652348 GTP + 0.172125 L-Aspartate + 0.31049 L-Alanine + 0.475007 Glycine + 0.375631 L-Lysine + 0.172125 L-Asparagine + 0.00516549 Riboflavin + 0.0401911 CTP + 0.0632392 L-Tryptophan + 0.204458 L-Phenylalanine + 0.128856 L-Tyrosine + 0.0660921 L-Cysteine + 0.00516549 Tetrahydrofolate + 0.224428 L-Arginine + 0.0142772 dATP + 0.0950965 L-Histidine + 0.21682 L-Threonine + 0.00516549 10-Formyltetrahydrofolate + 0.02779 dGTP + 0.0142772 TTP + 0.02779 dCTP + 0.00189231 Bactoprenyl diphosphate + 0.00516549 Putrescine + 0.186865 L-Proline + 0.00729432 Co2+ + 0.357087 L-Valine + 0.00516549 Spermidine + 0.00729432 fe3 + 0.00516549 ACP + 0.00729432 Fe2+ + 0.00729432 K+ + 0.313819 L-Isoleucine + 0.00729432 Cl- + 0.00729432 Mg + 0.00189231 Stearoyllipoteichoic acid (n=24), linked, unsubstituted + 0.00189231 Isoheptadecanoyllipoteichoic acid (n=24), linked, unsubstituted + 0.00189231 Anteisoheptadecanoyllipoteichoic acid (n=24), linked, unsubstituted + 0.25153 L-Serine + 0.403209 L-Leucine + 0.00729432 Sulfate + 0.00729432 Ca2+ + 0.00729432 Cu2+ + 0.00729432 Zn2+ + 0.00729432 Mn2+ + 0.00516549 GSH + 0.00516549 TPP + 0.00516549 5-Methyltetrahydrofolate + 0.00516549 Pyridoxal phosphate + 0.00516549 Heme + 0.00516549 Calomide + 0.00516549 Siroheme + 0.00868944 Phosphatidylglycerol dioctadecanoyl + 0.00868944 Stearoylcardiolipin (B. subtilis) + 0.00868944 Diisoheptadecanoylphosphatidylglycerol + 0.00868944 Isoheptadecanoylcardiolipin (B. subtilis) + 0.00868944 Dianteisoheptadecanoylphosphatidylglycerol + 0.00868944 Anteisoheptadecanoylcardiolipin (B. subtilis) + 0.00868944 phosphatidylethanolamine dioctadecanoyl + 0.00868944 Dianteisoheptadecanoylphosphatidylethanolamine + 0.00868944 Diisoheptadecanoylphosphatidylethanolamine + 0.00189231 tcam + 0.00189231 Peptidoglycan polymer (n subunits) + 0.00189231 glycerol teichoic acid (n=45), linked, unsubstituted + 0.00189231 glycerol teichoic acid (n=45), linked, D-ala substituted + 0.00189231 glycerol teichoic acid (n=45), linked, glucose substituted + 0.00189231 Stearoyllipoteichoic acid (n=24), linked, glucose substituted + 0.00189231 Isoheptadecanoyllipoteichoic acid (n=24), linked, glucose substituted + 0.00189231 Anteisoheptadecanoyllipoteichoic acid (n=24), linked, glucose substituted + 0.00189231 Stearoyllipoteichoic acid (n=24), linked, N-acetyl-D-glucosamine + 0.00189231 Isoheptadecanoyllipoteichoic acid (n=24), linked, N-acetyl-D-glucosamine + 0.00189231 Anteisoheptadecanoyllipoteichoic acid (n=24), linked, N-acetyl-D-glucosamine + 0.00189231 Stearoyllipoteichoic acid (n=24), linked, D-alanine substituted + 0.00189231 Isoheptadecanoyllipoteichoic acid (n=24), linked, D-alanine substituted + 0.00189231 Anteisoheptadecanoyllipoteichoic acid (n=24), linked, D-alanine substituted => 0.285898 PPi + 41.2497 Phosphate + 41.257 H+ + 41.257 ADP + 0.00516549 apo-ACP + 0.00516549 Dimethylbenzimidazole + 0.00516549 Cobinamide + 0.00756924 Peptidoglycan polymer (n-1 subunits) + Biomass  (cytosol)

3. Nicotinate-nucleotide:dimethylbenzimidazole phospho-D-ribosyltransferase, EC 2.4.2.21
   Nicotinate ribonucleotide + Dimethylbenzimidazole <=> H+ + Niacin + alpha-Ribazole 5'-phosphate  (cytosol)

4. alpha-ribazole 5-phosphate phosphatase, EC 3.1.3.73
   H2O + alpha-Ribazole 5'-phosphate => Phosphate + alpha-Ribazole  (cytosol)

5. Adenosylcobalamin 5'-phosphate synthase, EC 2.7.8.26
   alpha-Ribazole + Adenosylcobinamide-GDP <=> H+ + GMP + Calomide  (cytosol)

6. ATP:cobinamide Cobeta-adenosyltransferase, EC 2.5.1.17
   ATP + Cobinamide <=> Triphosphate + Adenosyl cobinamide  (cytosol)

7. Adenosyl cobinamide kinase, EC 2.7.1.156
   ATP + Adenosyl cobinamide => H+ + ADP + Adenosyl cobinamide phosphate  (cytosol)

8. Adenosyl cobinamide phosphate guanyltransferase, EC 2.7.7.62
   GTP + Adenosyl cobinamide phosphate <=> PPi + Adenosylcobinamide-GDP  (cytosol)

9. CoA:apo-[acyl-carrier-protein] pantetheinephosphotransferase, EC 2.7.8.7
   CoA + apo-ACP <=> H+ + ACP + Adenosine 3-5-bisphosphate  (cytosol)

10. Adenosine 3',5'-bisphosphate 3'-phosphohydrolase, EC 3.1.3.7
   H2O + Adenosine 3-5-bisphosphate => Phosphate + AMP  (cytosol)

11. Teichoic acid (unsubstituted) export, EC 7.5.2.4, 3.6.3.40
   Prenol-45n teichoic acid + Peptidoglycan polymer (n-1 subunits) <=> H+ + Undecaprenylphosphate + glycerol teichoic acid (n=45), linked, unsubstituted  (cytosol)

12. Teichoic acid (glucose substituted) export, EC 7.5.2.4, 3.6.3.40
   Peptidoglycan polymer (n-1 subunits) + Prenol-45n teichoic acid-glucose substituted <=> H+ + Undecaprenylphosphate + glycerol teichoic acid (n=45), linked, glucose substituted  (cytosol)

13. Teichoic acid (D-alanine substituted) export, EC 7.5.2.4, 3.6.3.40
   Peptidoglycan polymer (n-1 subunits) + Prenol-45n teichoic acid-alanine substituted <=> H+ + Undecaprenylphosphate + glycerol teichoic acid (n=45), linked, D-ala substituted  (cytosol)

14. Peptidoglycan subunit synthesis
   Peptidoglycan polymer (n-1 subunits) + Undecaprenyl-diphospho-N-acetylmuramoyl--N-acetylglucosamine-L-ala-D-glu-meso-2-6-diaminopimeloyl-D-ala-D-ala <=> Bactoprenyl diphosphate + Peptidoglycan polymer (n subunits)  (cytosol)

15. L-glutamate:NAD+ oxidoreductase (transaminating), EC 1.4.1.14
   NAD + 2 L-Glutamate <=> H+ + L-Glutamine + 2-Oxoglutarate + NADH  (cytosol)

16. beta-alanine:2-oxoglutarate aminotransferase, EC 2.6.1.19, 2.6.1.55
   2-Oxoglutarate + beta-Alanine <=> L-Glutamate + 3-Oxopropanoate  (cytosol)

17. L-Glutamate:L-cysteine gamma-ligase (ADP-forming), EC 6.3.2.2
   ATP + L-Glutamate + L-Cysteine => Phosphate + H+ + ADP + gamma-Glutamylcysteine  (cytosol)

18. gamma-L-Glutamyl-L-cysteine:glycine ligase (ADP-forming), EC 6.3.2.3
   ATP + Glycine + gamma-Glutamylcysteine => Phosphate + H+ + ADP + GSH  (cytosol)

19. aspartate-glutamate peroxisomal shuttle
   L-Aspartate [cytosol] + L-Glutamate [extracellular space] <=> L-Glutamate [cytosol] + L-Aspartate [extracellular space]

20. ATP phosphohydrolase (polar-amino-acid-importing), EC 3.6.3.21
   H2O [cytosol] + ATP [cytosol] + L-Aspartate [extracellular space] => Phosphate [cytosol] + H+ [cytosol] + ADP [cytosol] + L-Aspartate [cytosol]
   Genes: k141_9067_1144_428

21. Aspartate-H+ symport
   L-Aspartate [extracellular space] + H+ [extracellular space] <=> H+ [cytosol] + L-Aspartate [cytosol]

22. ATP:L-aspartate 4-phosphotransferase, EC 2.7.2.4
   ATP + L-Aspartate <=> ADP + 4-Phospho-L-aspartate  (cytosol)

23. L-Aspartate-4-semialdehyde:NADP+ oxidoreductase (phosphorylating), EC 1.2.1.11
   Phosphate + NADP + L-Aspartate4-semialdehyde <=> H+ + NADPH + 4-Phospho-L-aspartate  (cytosol)

24. L-aspartate 1-carboxy-lyase (beta-alanine-forming), EC 4.1.1.11
   H+ + L-Aspartate => CO2 + beta-Alanine  (cytosol)

25. L-Alanine:3-oxopropanoate aminotransferase, EC 2.6.1.18
   L-Alanine + 3-Oxopropanoate <=> Pyruvate + beta-Alanine  (cytosol)

26. L-Aspartate-4-semialdehyde hydro-lyase (adding pyruvate and cyclizing), EC 4.3.3.7, 4.2.1.52
   Pyruvate + L-Aspartate4-semialdehyde => H2O + H+ + (2S,4S)-4-Hydroxy-2,3,4,5-tetrahydrodipicolinate  (cytosol)

27. 1-Deoxy-D-xylulose-5-phosphate pyruvate-lyase (carboxylating), EC 2.2.1.7
   H+ + Pyruvate + Glyceraldehyde3-phosphate => CO2 + 1-deoxy-D-xylulose5-phosphate  (cytosol)

28. 1-Deoxy-D-xylulose-5-phosphate isomeroreductase, EC 1.1.1.267
   NADP + 2-C-methyl-D-erythritol4-phosphate <=> H+ + NADPH + 1-deoxy-D-xylulose5-phosphate  (cytosol)

29. pyruvate ferredoxin oxidoreductase, EC 1.2.7.1, 1.2.7.2
   H+ + CO2 + Acetyl-CoA + 2 Reducedferredoxins-c0 <=> CoA + Pyruvate + 2 Oxidizedferredoxins-c0  (cytosol)

30. pyruvate reversible transport via proton symport
   H+ [extracellular space] + Pyruvate [extracellular space] <=> H+ [cytosol] + Pyruvate [cytosol]

31. 2-oxoglutarate synthase (rev), EC 1.2.7.3
   H+ + CO2 + Succinyl-CoA + 2 Reducedferredoxins-c0 <=> CoA + 2-Oxoglutarate + 2 Oxidizedferredoxins-c0  (cytosol)

32. 2-oxobutanoate:ferredoxin 2-oxidoreductase (CoA-propionylating), EC 1.2.7.1, 1.2.7.2
   CoA + 2-Oxobutyrate + 2 Oxidizedferredoxins-c0 => H+ + CO2 + Propionyl-CoA + 2 Reducedferredoxins-c0  (cytosol)

33. Propanoate:CoA ligase (ADP-forming), EC 6.2.1.13
   ATP + CoA + Propionate <=> Phosphate + ADP + Propionyl-CoA  (cytosol)

34. carbon-monoxide,water:ferredoxin oxidoreductase, EC 1.2.7.4
   H2O + 2 Oxidizedferredoxins-c0 + CO <=> 3 H+ + CO2 + 2 Reducedferredoxins-c0  (cytosol)

35. ferredoxin hydrogenase (chemiosmosis), EC 1.12.7.2
   4 H+ [cytosol] + 2 Reducedferredoxins-c0 [cytosol] <=> 2 H+ [extracellular space] + 2 Oxidizedferredoxins-c0 [cytosol] + H2 [cytosol]

36. methylene tetrahydrofolate reductase (bifurcating)
   2 NAD + 2 Reducedferredoxins-c0 + 5-Methyltetrahydrofolate <=> 2 NADH + 2 Oxidizedferredoxins-c0 + 5-10-Methylenetetrahydrofolate  (cytosol)

37. 5,10-Methylenetetrahydrofolate:glycine hydroxymethyltransferase, EC 2.1.2.1
   H2O + Glycine + 5-10-Methylenetetrahydrofolate <=> Tetrahydrofolate + L-Serine  (cytosol)

38. SERt2, EC 2.A.42.-.-
   H+ [extracellular space] + L-Serine [extracellular space] <=> H+ [cytosol] + L-Serine [cytosol]

39. Phosphatidylserine syntase (n-C18:0), EC 2.7.8.8
   CDP-1,2-dioctadecanoylglycerol + L-Serine => 2 H+ + CMP + phosphatidylserine dioctadecanoyl  (cytosol)

40. Phosphatidylserine decarboxylase (n-C18:0), EC 4.1.1.65
   2 H+ + phosphatidylserine dioctadecanoyl => CO2 + phosphatidylethanolamine dioctadecanoyl  (cytosol)

41. isoheptadecanoyl-CDPdiacylglycerol-serine O-phosphatidyltransferase, EC 2.7.8.8
   CDP-1,2-diisoheptadecanoylglycerol + L-Serine => 2 H+ + CMP + Diisoheptadecanoylphosphatidylserine  (cytosol)

42. isoheptadecanoyl-phosphatidylserine decarboxylase, EC 4.1.1.65
   2 H+ + Diisoheptadecanoylphosphatidylserine <=> CO2 + Diisoheptadecanoylphosphatidylethanolamine  (cytosol)

43. anteisoheptadecanoyl-CDPdiacylglycerol-serine O-phosphatidyltransferase, EC 2.7.8.8
   CDP-1,2-dianteisoheptadecanoylglycerol + L-Serine => 2 H+ + CMP + Dianteisoheptadecanoylphosphatidylserine  (cytosol)

44. anteisoheptadecanoyl-phosphatidylserine decarboxylase, EC 4.1.1.65
   2 H+ + Dianteisoheptadecanoylphosphatidylserine <=> CO2 + Dianteisoheptadecanoylphosphatidylethanolamine  (cytosol)

45. acetyl-CoA:L-serine O-acetyltransferase, EC 2.3.1.30
   Acetyl-CoA + L-Serine => CoA + O-Acetyl-L-serine  (cytosol)

46. L-serine hydro-lyase (adding hydrogen sulfide, L-cysteine-forming), EC 4.2.1.22, 4.2.1.21
   H+ + H2S + L-Serine <=> H2O + L-Cysteine  (cytosol)

47. L-cysteine export via ABC system (cytoplasm to periplasm)
   H2O [cytosol] + ATP [cytosol] + L-Cysteine [cytosol] => Phosphate [cytosol] + H+ [cytosol] + ADP [cytosol] + L-Cysteine [extracellular space]
   Genes: k141_45499_1656_931

48. ATP phosphohydrolase (polar-amino-acid-importing), EC 3.6.3.21
   H2O [cytosol] + ATP [cytosol] + L-Cysteine [extracellular space] => Phosphate [cytosol] + H+ [cytosol] + ADP [cytosol] + L-Cysteine [cytosol]
   Genes: k141_45499_1656_931

49. 5,6,7,8-Tetrahydrofolate:NADP+ oxidoreductase, EC 1.5.1.3, 1.5.1.4
   NADP + Tetrahydrofolate <=> H+ + NADPH + Dihydrofolate  (cytosol)

50. 5,10-methylenetetrahydrofolate:NAD+ oxidoreductase, EC 1.5.1.15
   NAD + 5-10-Methylenetetrahydrofolate <=> NADH + 5-10-Methenyltetrahydrofolate  (cytosol)

51. 5,10-Methenyltetrahydrofolate 5-hydrolase(decyclizing), EC 3.5.4.9
   H2O + 5-10-Methenyltetrahydrofolate <=> H+ + 10-Formyltetrahydrofolate  (cytosol)

52. 5,10-methylenetetrahydrofolate,NADPH:dUMP C-methyltransferase, EC 2.1.1.148
   FADH2 + 5-10-Methylenetetrahydrofolate + dUMP => H+ + FAD + Tetrahydrofolate + dTMP  (cytosol)

53. ATP:dTMP phosphotransferase, EC 2.7.4.12, 2.7.4.13, 2.7.4.9
   H+ + ATP + dTMP <=> ADP + dTDP  (cytosol)

54. hydrogen transport via diffusion (extracellular to periplasm)
   H2 [cytosol] <=> H2 [extracellular space]

55. IMP:L-aspartate ligase (GDP-forming), EC 6.3.4.4
   GTP + L-Aspartate + IMP => Phosphate + 2 H+ + GDP + Adenylosuccinate  (cytosol)

56. N6-(1,2-dicarboxyethyl)AMP AMP-lyase (fumarate-forming), EC 4.3.2.2
   Adenylosuccinate <=> AMP + Fumarate  (cytosol)

57. Transport of dicarboxylates, extracellular, EC 2.A.56.-.-
   2 H+ [extracellular space] + Fumarate [extracellular space] <=> 2 H+ [cytosol] + Fumarate [cytosol]
   Genes: k141_70144_2462_1170

58. FUMt3
   Fumarate [cytosol] + H+ [extracellular space] => H+ [cytosol] + Fumarate [extracellular space]
   Genes: k141_70144_2462_1170

59. transport of fumarate [extraorganism-cytosol](secondary symport)
   H+ [extracellular space] + Fumarate [periplasm] <=> H+ [cytosol] + Fumarate [cytosol]
   Genes: k141_70144_2462_1170

60. 1-(5'-Phosphoribosyl)-5-amino-4-(N-succinocarboxamide)-imidazole AMP-lyase, EC 4.3.2.2
   SAICAR <=> H+ + Fumarate + AICAR  (cytosol)

61. fumarate reductase, cytosolic/mitochondrial
   Fumarate + FADH2 <=> H+ + FAD + Succinate  (cytosol)

62. Transport of succinate, extracellular, EC 2.A.56.-.-
   2 H+ [extracellular space] + Succinate [extracellular space] <=> 2 H+ [cytosol] + Succinate [cytosol]
   Genes: k141_70144_2462_1170

63. succinate transport out via proton antiport (periplasm)
   Succinate [cytosol] + H+ [extracellular space] => H+ [cytosol] + Succinate [extracellular space]
   Genes: k141_70144_2462_1170

64. Fumarate dependent DHORD, EC 1.3.98.1, 1.3.3.1
   Fumarate + S-Dihydroorotate => Succinate + Orotate  (cytosol)

65. Carbamoyl-phosphate:L-aspartate carbamoyltransferase, EC 2.1.3.2
   Carbamoylphosphate + L-Aspartate <=> Phosphate + H+ + N-Carbamoyl-L-aspartate  (cytosol)

66. (S)-Dihydroorotate amidohydrolase, EC 3.5.2.3
   H2O + S-Dihydroorotate <=> H+ + N-Carbamoyl-L-aspartate  (cytosol)

67. 1-(5-Phosphoribosyl)-5-amino-4-carboxyimidazole:L-aspartate ligase (ADP-forming), EC 6.3.2.6
   ATP + L-Aspartate + 5'-Phosphoribosyl-4-carboxy-5-aminoimidazole => Phosphate + H+ + ADP + SAICAR  (cytosol)

68. L-aspartate oxidase
   FAD + L-Aspartate + Glycerone-phosphate => 2 H2O + Phosphate + FADH2 + Quinolinate  (cytosol)

69. Nicotinate-nucleotide:pyrophosphate phosphoribosyltransferase (carboxylating), EC 2.4.2.19
   H+ + PRPP + Quinolinate => PPi + CO2 + Nicotinate ribonucleotide  (cytosol)

70. ATP:nicotinamide-nucleotide adenylyltransferase, EC 2.7.7.1
   ATP + Nicotinate ribonucleotide <=> PPi + Deamido-NAD  (cytosol)

71. 3-oxopropanoate:NADP+ oxidoreductase (CoA-malonylating), EC 1.2.1.75
   NADP + CoA + 3-Oxopropanoate <=> H+ + NADPH + Malonyl-CoA  (cytosol)

72. b-ketoacyl synthetase (Iso-C17:0)
   17 H+ + 12 NADPH + 6 Malonyl-CoA + Isovaleryl-CoA => 5 H2O + 12 NADP + 6 CO2 + 7 CoA + fa11  (cytosol)

73. b-ketoacyl synthetase (Anteiso-C17:0)
   17 H+ + 12 NADPH + 2-Methylbutyryl-CoA + 6 Malonyl-CoA => 5 H2O + 12 NADP + 6 CO2 + 7 CoA + fa12  (cytosol)

74. Pyridoxal 5-phosphate synthase, EC 4.3.3.6
   L-Glutamine + Glyceraldehyde3-phosphate + D-Ribulose5-phosphate => 3 H2O + Phosphate + H+ + L-Glutamate + Pyridoxal phosphate  (cytosol)

75. D-Glucose-ABC transport, EC 7.5.2.-
   H2O [cytosol] + ATP [cytosol] + D-Glucose [extracellular space] => Phosphate [cytosol] + H+ [cytosol] + ADP [cytosol] + D-Glucose [cytosol]
   Genes: k141_34909_1675_755

76. rxn11139
   Phosphate + Maltose <=> Glucose-1-phosphate + D-Glucose  (cytosol)

77. ATP phosphohydrolase (polar-amino-acid-importing), EC 3.6.3.21
   H2O [cytosol] + ATP [cytosol] + L-Lysine [extracellular space] => Phosphate [cytosol] + H+ [cytosol] + ADP [cytosol] + L-Lysine [cytosol]
   Genes: k141_45499_1656_931 or k141_9067_1147_431 or k141_9067_2486_1149

78. Lysine transporter
   L-Lysine [extracellular space] + H+ [extracellular space] <=> H+ [cytosol] + L-Lysine [cytosol]

79. ATP phosphohydrolase (polar-amino-acid-importing), EC 3.6.3.21, 3.A.1.3.-
   H2O [cytosol] + ATP [cytosol] + L-Arginine [extracellular space] => Phosphate [cytosol] + H+ [cytosol] + ADP [cytosol] + L-Arginine [cytosol]
   Genes: k141_45499_1656_931 or k141_9067_1147_431 or k141_9067_2486_1149

80. L-arginine carboxy-lyase (agmatine-forming), EC 4.1.1.19
   H+ + L-Arginine => CO2 + Agmatine  (cytosol)

81. Agmatine iminohydrolase, EC 3.5.3.12
   H2O + Agmatine => NH3 + N-Carbamoylputrescine  (cytosol)

82. Carbamoyl-phosphate:putrescine carbamoyltransferase, EC 2.1.3.6
   Carbamoylphosphate + Putrescine <=> Phosphate + H+ + N-Carbamoylputrescine  (cytosol)

83. ATP phosphohydrolase (polar-amino-acid-importing), EC 3.6.3.21, 7.4.2.1
   H2O [cytosol] + ATP [cytosol] + L-Glutamine [extracellular space] => Phosphate [cytosol] + H+ [cytosol] + ADP [cytosol] + L-Glutamine [cytosol]
   Genes: k141_45499_1656_931 or k141_9067_1144_428

84. ornithine transport via ABC system, EC 3.6.3.21
   H2O [cytosol] + ATP [cytosol] + Ornithine [extracellular space] => Phosphate [cytosol] + H+ [cytosol] + ADP [cytosol] + Ornithine [cytosol]
   Genes: k141_9067_1147_431

85. choline transport via ABC system
   H2O [cytosol] + ATP [cytosol] + Choline [extracellular space] => Phosphate [cytosol] + H+ [cytosol] + ADP [cytosol] + Choline [cytosol]
   Genes: k141_34909_1675_755

86. choline dehydrogenase, EC 1.1.1.1
   NAD + Choline => H+ + NADH + Betaine aldehyde  (cytosol)

87. p-cumic alcohol:NAD+ oxidoreductase, EC 1.2.1.8
   H2O + NAD + Betaine aldehyde => 2 H+ + NADH + BET  (cytosol)

88. S-adenosyl-L-methionine:N,N-dimethylglycine N-methyltransferase, EC 2.1.1.-, 2.1.1.157, 2.1.1.161
   H+ + S-Adenosyl-homocysteine + BET => S-Adenosyl-L-methionine + Dimethylglycine  (cytosol)

89. S-Adenosyl-L-methionine:glycine N-methyltransferase, EC 2.1.1.20
   S-Adenosyl-L-methionine + Glycine <=> H+ + S-Adenosyl-homocysteine + Sarcosine  (cytosol)

90. S-Adenosyl-L-methionine:uroporphyrin-III C-methyltransferase, EC 2.1.1.107
   2 S-Adenosyl-L-methionine + UroporphyrinogenIII <=> H+ + 2 S-Adenosyl-homocysteine + Precorrin 2  (cytosol)

91. S-Adenosyl-L-methionine:uroporphyrin-III C-methyltransferase, EC 1.3.1.76
   NAD + Precorrin 2 => 2 H+ + NADH + Sirohydrochlorin  (cytosol)

92. sirohydrochlorin ferrochelatase
   Fe2+ + Sirohydrochlorin <=> 2 H+ + Siroheme  (cytosol)

93. dimethylglycine dehydrogenase, EC 1.5.99.2
   H2O + H+ + FAD + Dimethylglycine <=> Formaldehyde + FADH2 + Sarcosine  (cytosol)

94. formaldehyde transport via diffusion (extracellular to periplasm)
   Formaldehyde [cytosol] <=> Formaldehyde [extracellular space]

95. methanol:NAD+ oxidoreductase, EC 1.1.1.244
   NAD + Methanol <=> H+ + NADH + Formaldehyde  (cytosol)

96. coproporphyrinogen-III:S-adenosyl-L-methionine oxidoreductase(decarboxylating), EC 1.3.98.3
   2 S-Adenosyl-L-methionine + CoproporphyrinogenIII => 2 CO2 + 2 L-Methionine + ProtoporphyrinogenIX + 2 5'-Deoxyadenosine  (cytosol)

97. L-methionine reversible transport via proton symport
   H+ [extracellular space] + L-Methionine [extracellular space] <=> H+ [cytosol] + L-Methionine [cytosol]

98. protoporphyrinogen oxidase anaerobic
   ProtoporphyrinogenIX + 3 Menaquinone 8 <=> Protoporphyrin + 3 Menaquinol 8  (cytosol)

99. protoheme ferro-lyase (protoporphyrin-forming), EC 4.99.1.1
   Protoporphyrin + Fe2+ <=> 2 H+ + Heme  (cytosol)

100. heme-transporting ATPase, EC 3.6.3.41
   H2O [cytosol] + ATP [cytosol] + Heme [cytosol] => Phosphate [cytosol] + H+ [cytosol] + ADP [cytosol] + Heme [extracellular space]

101. D-galactose transport via ABC system
   H2O [cytosol] + ATP [cytosol] + Galactose [extracellular space] => Phosphate [cytosol] + H+ [cytosol] + ADP [cytosol] + Galactose [cytosol]
   Genes: k141_34909_1675_755

102. putrescine transport via ABC system, EC 3.6.3.31
   H2O [cytosol] + ATP [cytosol] + Putrescine [extracellular space] => Phosphate [cytosol] + H+ [cytosol] + ADP [cytosol] + Putrescine [cytosol]
   Genes: k141_34909_1675_755

103. carboxyspermidine:NADP+ oxidoreductase, EC 1.5.1.-, 1.5.1.43
   H+ + NADPH + Putrescine + L-Aspartate4-semialdehyde <=> H2O + NADP + (2S)-2-amino-5-[(3-aminopropyl)amino]pentanoate  (cytosol)

104. carboxyspermidine carboxy-lyase (spermidine-forming), EC 4.1.1.-, 4.1.1.96
   H+ + (2S)-2-amino-5-[(3-aminopropyl)amino]pentanoate => CO2 + Spermidine  (cytosol)

105. ATP phosphohydrolase (polar-amino-acid-importing), EC 3.6.3.21
   H2O [cytosol] + ATP [cytosol] + L-Histidine [extracellular space] => Phosphate [cytosol] + H+ [cytosol] + ADP [cytosol] + L-Histidine [cytosol]
   Genes: k141_45499_1659_931 or k141_9067_1147_428 or k141_9067_2486_1149

106. HISt2
   L-Histidine [extracellular space] + H+ [extracellular space] <=> H+ [cytosol] + L-Histidine [cytosol]

107. nonpolar-amino-acid-transporting ATPase, EC 3.6.3.22
   H2O [cytosol] + ATP [cytosol] + L-Proline [extracellular space] => Phosphate [cytosol] + H+ [cytosol] + ADP [cytosol] + L-Proline [cytosol]
   Genes: k141_8507_8_1348 or k141_9067_1147_428

108. nonpolar-amino-acid-transporting ATPase, EC 3.6.3.22
   H2O [cytosol] + ATP [cytosol] + L-Valine [extracellular space] => Phosphate [cytosol] + H+ [cytosol] + ADP [cytosol] + L-Valine [cytosol]
   Genes: k141_45499_1656_931 or k141_9067_1144_428

109. ATP phosphohydrolase (polar-amino-acid-importing), EC 3.6.3.21
   H2O [cytosol] + ATP [cytosol] + L-Threonine [extracellular space] => Phosphate [cytosol] + H+ [cytosol] + ADP [cytosol] + L-Threonine [cytosol]
   Genes: k141_45499_1656_931 or k141_9067_1147_428

110. THRt2
   L-Threonine [extracellular space] + H+ [extracellular space] <=> H+ [cytosol] + L-Threonine [cytosol]

111. spermidine transport via ABC system, EC 3.6.3.31
   H2O [cytosol] + ATP [cytosol] + Spermidine [extracellular space] => Phosphate [cytosol] + H+ [cytosol] + ADP [cytosol] + Spermidine [cytosol]
   Genes: k141_34909_1675_755

112. thiamine transport via ABC system, EC 7.6.2.p
   H2O [cytosol] + ATP [cytosol] + Thiamin [extracellular space] => Phosphate [cytosol] + H+ [cytosol] + ADP [cytosol] + Thiamin [cytosol]
   Genes: k141_35629_32_1381

113. ATP:thiamine diphosphotransferase, EC 2.7.6.2
   ATP + Thiamin => H+ + AMP + TPP  (cytosol)

114. Glycine betaine transport via ABC system, EC 3.A.1.12.-
   H2O [cytosol] + ATP [cytosol] + BET [extracellular space] => Phosphate [cytosol] + H+ [cytosol] + ADP [cytosol] + BET [cytosol]
   Genes: k141_8507_8_1348

115. Transport of cytidine, extracellular
   H+ [extracellular space] + Cytidine [extracellular space] <=> H+ [cytosol] + Cytidine [cytosol]
   Genes: k141_4558_167_1042

116. cytidine transport in via sodium symport
   Cytidine [extracellular space] + Na+ [extracellular space] <=> Cytidine [cytosol] + Na+ [cytosol]
   Genes: k141_4558_167_1042

117. Guanosine ion-coupled transport
   H+ [extracellular space] + Guanosine [extracellular space] <=> H+ [cytosol] + Guanosine [cytosol]
   Genes: k141_4558_167_1042

118. transport of guanosine [extraorganism-cytosol](secondary symport)
   H+ [extracellular space] + Guanosine [periplasm] <=> H+ [cytosol] + Guanosine [cytosol]
   Genes: k141_4558_167_1042

119. Na+/malate symporter
   L-Malate [extracellular space] + 2 Na+ [extracellular space] <=> L-Malate [cytosol] + 2 Na+ [cytosol]
   Genes: k141_70144_2462_1170

120. Maltose permease MAL31, EC 2.A.56.-.-
   2 H+ [extracellular space] + L-Malate [extracellular space] <=> 2 H+ [cytosol] + L-Malate [cytosol]
   Genes: k141_70144_2462_1170

121. transport of malate [extraorganism-cytosol](secondary symport) TDT family
   H+ [extracellular space] + L-Malate [periplasm] <=> H+ [cytosol] + L-Malate [cytosol]
   Genes: k141_70144_2462_1170

122. Malate transport via proton symport (2 H) (periplasm)
   2 H+ [extracellular space] + L-Malate [extracellular space] <=> 2 H+ [cytosol] + L-Malate [cytosol]

123. Riboflavin permease
   Riboflavin [extracellular space] <=> Riboflavin [cytosol]
   Genes: k141_54490_8_805

124. INSt2r
   H+ [extracellular space] + Inosine [extracellular space] <=> H+ [cytosol] + Inosine [cytosol]
   Genes: k141_4558_167_1042

125. transport of inosine [extraorganism-cytosol](secondary symport)
   H+ [extracellular space] + Inosine [periplasm] <=> H+ [cytosol] + Inosine [cytosol]
   Genes: k141_4558_167_1042

126. ADNt2r
   H+ [extracellular space] + Adenosine [extracellular space] <=> H+ [cytosol] + Adenosine [cytosol]
   Genes: k141_4558_167_1042

127. transport of adenosine [extraorganism-cytosol](secondary symport)
   H+ [extracellular space] + Adenosine [periplasm] <=> H+ [cytosol] + Adenosine [cytosol]
   Genes: k141_4558_167_1042

128. iron (II) transport via ABC system
   H2O [cytosol] + ATP [cytosol] + Fe2+ [extracellular space] => Phosphate [cytosol] + H+ [cytosol] + ADP [cytosol] + Fe2+ [cytosol]
   Genes: k141_28332_540_1334 or k141_67310_1393_533

129. Myo-inositol transporter 1
   H+ [extracellular space] + L-Inositol [extracellular space] <=> H+ [cytosol] + L-Inositol [cytosol]
   Genes: k141_34909_1675_755

130. Na+/myo-inositol symporter (periplasm)
   Na+ [extracellular space] + L-Inositol [extracellular space] <=> Na+ [cytosol] + L-Inositol [cytosol]
   Genes: k141_34909_1675_755

131. potassium irreversible transport via proton symporter, EC 2.A.37.-.-
   H+ [cytosol] + K+ [extracellular space] <=> H+ [extracellular space] + K+ [cytosol]

132. riboflavin transport in via proton symport
   H+ [extracellular space] + Riboflavin [extracellular space] => H+ [cytosol] + Riboflavin [cytosol]
   Genes: k141_54490_8_805

133. Xanthosine transport via proton symport
   H+ [extracellular space] + Xanthosine [extracellular space] <=> H+ [cytosol] + Xanthosine [cytosol]
   Genes: k141_4558_167_1042

134. L-alanine transport via ABC system (periplasm), EC 3.6.3.22
   H2O [cytosol] + ATP [cytosol] + L-Alanine [extracellular space] => Phosphate [cytosol] + H+ [cytosol] + ADP [cytosol] + L-Alanine [cytosol]
   Genes: k141_45499_1656_931 or k141_9067_1144_428

135. L-asparagine transport via ABC system (periplasm), EC 3.6.3.21
   H2O [cytosol] + ATP [cytosol] + L-Asparagine [extracellular space] => Phosphate [cytosol] + H+ [cytosol] + ADP [cytosol] + L-Asparagine [cytosol]
   Genes: k141_45499_1656_931 or k141_9067_1144_428

136. L-asparagine transport in via proton symport
   H+ [extracellular space] + L-Asparagine [extracellular space] <=> H+ [cytosol] + L-Asparagine [cytosol]

137. Chloride/proton antiport
   H+ [cytosol] + 2 Cl- [extracellular space] <=> H+ [extracellular space] + 2 Cl- [cytosol]
   Genes: k141_28771_472_1656

138. deoxyguanosine transport in via proton symport (periplasm)
   H+ [extracellular space] + Deoxyguanosine [extracellular space] <=> H+ [cytosol] + Deoxyguanosine [cytosol]
   Genes: k141_4558_167_1042

139. maltotetraose transport via ABC system (periplasm), EC 3.6.3.18, 7.5.2.1
   H2O [cytosol] + ATP [cytosol] + Maltotetraose [extracellular space] => Phosphate [cytosol] + H+ [cytosol] + ADP [cytosol] + Maltotetraose [cytosol]
   Genes: k141_34909_1675_755

140. magnesium (Mg+2) transport in/out via proton antiport (periplasm)
   2 H+ [cytosol] + Mg [extracellular space] <=> 2 H+ [extracellular space] + Mg [cytosol]
   Genes: k141_66006_395_1474

141. Citrate-Mg2+:H+ symporter
   H+ [extracellular space] + Mg [extracellular space] + Citrate [extracellular space] <=> H+ [cytosol] + Citrate [cytosol] + Mg [cytosol]

142. Mg2+-importing ATPase, EC 3.6.3.2, 7.2.2.m
   H2O [cytosol] + ATP [cytosol] + Mg [extracellular space] => Phosphate [cytosol] + H+ [cytosol] + ADP [cytosol] + Mg [cytosol]
   Genes: k141_66006_395_1474

143. potassium sodium antiporter
   Na+ [extracellular space] + K+ [cytosol] <=> Na+ [cytosol] + K+ [extracellular space]

144. L-arabinose transport via ABC system
   H2O [cytosol] + ATP [cytosol] + D-Arabinose [extracellular space] => Phosphate [cytosol] + H+ [cytosol] + ADP [cytosol] + D-Arabinose [cytosol]
   Genes: k141_34909_1675_755 or k141_4558_167_1042

145. D-Arabinose transport via proton symport
   H+ [extracellular space] + D-Arabinose [extracellular space] <=> H+ [cytosol] + D-Arabinose [cytosol]
   Genes: k141_28771_472_1656

146. ATP phosphohydrolase (polar-amino-acid-importing), EC 3.6.3.21
   H2O [cytosol] + ATP [cytosol] + L-Serine [extracellular space] => Phosphate [cytosol] + H+ [cytosol] + ADP [cytosol] + L-Serine [cytosol]
   Genes: k141_45499_1656_931 or k141_9067_1147_428

147. rxn11140
   H2O [cytosol] + ATP [cytosol] + Maltodextrin [extracellular space] => Phosphate [cytosol] + H+ [cytosol] + ADP [cytosol] + Maltodextrin [cytosol]
   Genes: k141_34909_1675_755

148. D-mannose transport via ABC system
   H2O [cytosol] + ATP [cytosol] + D-Mannose [extracellular space] => Phosphate [cytosol] + H+ [cytosol] + ADP [cytosol] + D-Mannose [cytosol]
   Genes: k141_34909_1675_755

149. folate ABC transporter
   H2O [cytosol] + ATP [cytosol] + Folate [extracellular space] => Phosphate [cytosol] + H+ [cytosol] + ADP [cytosol] + Folate [cytosol]
   Genes: k141_54490_8_805